Methylglyoxal Metabolism in Stenotrophomonas maltophilia K279a
Subsystem of EMBL GEMs Stenotrophomonas maltophilia K279a, a genome-scale metabolic model of Stenotrophomonas maltophilia K279a. It holds 4 reactions and 7 genes.
The model file names no subsystems; reactions are grouped by the subsystem or pathway that their identifiers have in BiGG, VMH, KEGG or MetaCyc, so a group may be only a fragment of its pathway.

1. Methylglyoxal synthase, EC 4.2.3.3
   Dihydroxyacetone phosphate → Methylglyoxal + Phosphate  (cytosol)
   Genes: WP_012478694.1 (can also be spontaneous)

2. Aldose reductase (methylglyoxal), EC 1.1.1.-
   H+ + Methylglyoxal + Nicotinamide adenine dinucleotide phosphate - reduced → Acetol + Nicotinamide adenine dinucleotide phosphate  (cytosol)
   Genes: WP_012480407.1 or WP_044571190.1

3. Lactoylglutathione lyase, EC 4.4.1.5
   Reduced glutathione + Methylglyoxal → (R)-S-Lactoylglutathione  (cytosol)
   Genes: gloA2 [WP_012480940_1] or WP_012481311.1

4. Hydroxyacylglutathione hydrolase, EC 3.1.2.6
   H2O + (R)-S-Lactoylglutathione → Reduced glutathione + H+ + D-Lactate  (cytosol)
   Genes: WP_012479270.1 or WP_012481132.1